Pathway: Nicotinate and nicotinamide metabolism - Achromobacter sp. AONIH1
KEGG pathway achr00760
Organism: Achromobacter sp. AONIH1 (Prokaryotes > Bacteria > Betaproteobacteria > Achromobacter)
Derived from the reference map by orthology, which does not show that the pathway is active here.
Class: Metabolism > Metabolism of cofactors and vitamins

[NAD biosynthesis, aspartate => quinolinate => NAD (module M00115, complete in this genome)]
1) L-Aspartate => Iminoaspartate. L-Aspartate + Oxygen <=> Iminoaspartate + Hydrogen peroxide (R00481, EC 1.4.3.16). Catalysed by L-aspartate oxidase: nadB (C2U31_09205). Alternatively: L-Aspartate + NAD+ <=> Iminoaspartate + NADH + H+ (R07410, EC 1.4.1.21). Catalysed by aspartate dehydrogenase: C2U31_16625. Alternatively: L-Aspartate + NADP+ <=> Iminoaspartate + NADPH + H+ (R07407, EC 1.4.1.21). Catalysed by aspartate dehydrogenase: C2U31_16625.
2) Iminoaspartate => Quinolinate. Quinolinate + 2 H2O + Orthophosphate <=> Iminoaspartate + Glycerone phosphate (R04292, EC 2.5.1.72). Catalysed by quinolinate synthase: C2U31_09210.
3) Quinolinate => Nicotinate D-ribonucleotide. Nicotinate D-ribonucleotide + Diphosphate + CO2 <=> Quinolinate + 5-Phospho-alpha-D-ribose 1-diphosphate (R03348, EC 2.4.2.19). Catalysed by nicotinate-nucleotide pyrophosphorylase (carboxylating): C2U31_08190.
4) Nicotinate D-ribonucleotide <=> Deamino-NAD+. ATP + Nicotinate D-ribonucleotide <=> Diphosphate + Deamino-NAD+ (R03005, EC 2.7.7.18). Catalysed by nicotinate-nucleotide adenylyltransferase: nadD (C2U31_25770).
5) Deamino-NAD+ => NAD+. ATP + Deamino-NAD+ + L-Glutamine + H2O <=> AMP + Diphosphate + NAD+ + L-Glutamate (R00257, EC 6.3.5.1). Catalysed by NAD+ synthase (glutamine-hydrolysing): C2U31_17585.

[Nicotinate degradation, nicotinate => fumarate (module M00622, partly present)]
1) Nicotinate => 6-Hydroxynicotinate. Reaction R09473. No gene is listed for this step.
2) 6-Hydroxynicotinate => 2,5-Dihydroxypyridine. Reaction R08764. No gene is listed for this step.
3) 2,5-Dihydroxypyridine => N-Formylmaleamic acid. 2,5-Dihydroxypyridine + Oxygen <=> N-Formylmaleamic acid (R09125, EC 1.13.11.9). Catalysed by 2,5-dihydroxypyridine 5,6-dioxygenase: C2U31_23370.
4) N-Formylmaleamic acid => Maleamate. N-Formylmaleamic acid + H2O <=> Maleamate + Formate (R09126, EC 3.5.1.106). Catalysed by N-formylmaleamate deformylase: C2U31_23375.
5) Maleamate => Maleic acid. Maleic acid + Ammonia <=> Maleamate + H2O (R03540, EC 3.5.1.107). Catalysed by maleamate amidohydrolase: C2U31_23365.
6) Maleic acid <=> Fumarate (R01087, EC 5.2.1.1). Catalysed by maleate isomerase: C2U31_06800.

[Further reactions]
* Succinate semialdehyde => Succinate. Succinate semialdehyde + NAD+ + H2O <=> Succinate + NADH + H+ (R00713, EC 1.2.1.16). Catalysed by succinate-semialdehyde dehydrogenase / glutarate-semialdehyde dehydrogenase: C2U31_04370, gabD (C2U31_26025).
* Succinate semialdehyde => Succinate. Succinate semialdehyde + NADP+ + H2O <=> Succinate + NADPH + H+ (R00714, EC 1.2.1.16, 1.2.1.79). Catalysed by succinate-semialdehyde dehydrogenase / glutarate-semialdehyde dehydrogenase: C2U31_04370, gabD.
* Nicotinate D-ribonucleotide <=> Nicotinate. Nicotinate D-ribonucleotide + Diphosphate + ADP + Orthophosphate <=> Nicotinate + 5-Phospho-alpha-D-ribose 1-diphosphate + ATP + H2O + H+ (R01724, EC 6.3.4.21). Catalysed by nicotinate phosphoribosyltransferase: pncB (C2U31_12670).
* Nicotinate D-ribonucleotide => Nicotinate D-ribonucleoside. Nicotinate D-ribonucleotide + H2O <=> Nicotinate D-ribonucleoside + Orthophosphate (R03346, EC 3.1.3.5). Catalysed by 5'-nucleotidase: C2U31_01855; 5'/3'-nucleotidase: C2U31_21250; 5'-nucleotidase / UDP-sugar diphosphatase: C2U31_06400.
* Deamino-NAD+ => Nicotinate D-ribonucleotide. Deamino-NAD+ + H2O <=> AMP + Nicotinate D-ribonucleotide (R03004, EC 3.6.1.22). Catalysed by NAD+ diphosphatase: C2U31_21025.
* NAD+ => Nicotinamide D-ribonucleotide. NAD+ + H2O <=> AMP + Nicotinamide D-ribonucleotide (R00103, EC 3.6.1.22). Catalysed by NAD+ diphosphatase: C2U31_21025.
* Nicotinamide D-ribonucleotide <=> NAD+. ATP + Nicotinamide D-ribonucleotide <=> Diphosphate + NAD+ (R00137, EC 2.7.7.18). Catalysed by nicotinate-nucleotide adenylyltransferase: nadD.
* NAD+ => NADP+. ATP + NAD+ <=> ADP + NADP+ (R00104, EC 2.7.1.23). Catalysed by NAD+ kinase: C2U31_11215.
* NAD+ => Nicotinamide. NAD+ + Histone N6-acetyl-L-lysine + H2O <=> Nicotinamide + Histone-L-lysine + O-Acetyl-ADP-ribose + H+ (R10633, EC 2.3.1.286). Catalysed by NAD-dependent protein deacetylase/lipoamidase: C2U31_26260.
* NAD+ => Nicotinamide. NAD+ + Protein N6-acetyl-L-lysine + H2O <=> Nicotinamide + Protein lysine + O-Acetyl-ADP-ribose + H+ (R10634, EC 2.3.1.286). Catalysed by NAD-dependent protein deacetylase/lipoamidase: C2U31_26260.
* NAD+ <=> NADP+. NADPH + NAD+ + H+ <=> NADP+ + NADH + H+ (R13176, EC 7.1.1.1). Catalysed by proton-translocating NAD(P)+ transhydrogenase subunit alpha: C2U31_15065, C2U31_15070; proton-translocating NAD(P)+ transhydrogenase subunit beta: C2U31_15060.
* Nicotinamide D-ribonucleotide <=> Nicotinamide. Nicotinamide D-ribonucleotide + Diphosphate <=> Nicotinamide + 5-Phospho-alpha-D-ribose 1-diphosphate (R01271, EC 2.4.2.12). Catalysed by nicotinamide phosphoribosyltransferase: C2U31_30170.
* Nicotinamide D-ribonucleotide => Nicotinate D-ribonucleotide. Nicotinamide D-ribonucleotide + H2O <=> Nicotinate D-ribonucleotide + Ammonia (R02322, EC 3.5.1.42). Catalysed by nicotinamide-nucleotide amidase: C2U31_30305.
* Nicotinamide D-ribonucleotide => Nicotinamide-beta-riboside. Nicotinamide D-ribonucleotide + H2O <=> Nicotinamide-beta-riboside + Orthophosphate (R02323, EC 3.1.3.5). Catalysed by 5'-nucleotidase: C2U31_01855; 5'/3'-nucleotidase: C2U31_21250; 5'-nucleotidase / UDP-sugar diphosphatase: C2U31_06400.

[Modules complete in this genome]
* NAD biosynthesis, aspartate => quinolinate => NAD (M00115)
